ROS detoxification in Staphylococcus epidermidis VCU120
Subsystem of AGORA2 Staphylococcus epidermidis VCU120, a genome-scale metabolic model of Staphylococcus epidermidis VCU120, version 2.01. It holds 3 reactions and 7 genes.

reaction | equation | compartment | EC | gene rule | PMID
SPODM: Superoxide Dismutase | 2 H+ + 2 superoxide => Hydrogen peroxide + O2 | cytosol | 1.15.1.1 | SEVCU120_RS10065 or SEVCU120_RS10065 | -
THIORDXi: hydrogen peroxide reductase (thioredoxin) | Hydrogen peroxide + Reduced thioredoxin => 2 H2O + Oxidized thioredoxin | cytosol | 1.11.1.7 | SEVCU120_RS05760 or SEVCU120_RS08695 or SEVCU120_RS05780 or SEVCU120_RS11070 | -
r0010: Hydrogen-Peroxide:Hydrogen-Peroxide Oxidoreductase Ec:1.11.1.6 | 2 Hydrogen peroxide => 2 H2O + O2 | cytosol | 1.11.1.6 | (EQW00_RS07585 [WP_001831169.1] or SEVCU120_RS09545) or (SEVCU120_RS09545 or EQW00_RS07585 [WP_001831169.1]) | -